TRUNC_070 (petemeng/metagenomics-best-practices): 1,4-dimethylbenzene degradation to 4-methylbenzoate
Organism: an organism or community that the file does not name
15 reactions and 3 genes.

1. 4-hydroxybenzaldehyde:NAD+ oxidoreductase (rxn00957_c0), EC 1.2.1.28
   H2O + NAD + p-Hydroxybenzaldehyde <=> 2 H+ + NADH + 4-Hydroxybenzoate  (cytosol)
   Genes: TRUNC_070__k141_48685_4

2. Aromatic alcohol:NAD+ oxidoreductase (rxn01293_c0), EC 1.1.1.90
   NAD + Phenylcarbinol <=> H+ + NADH + Benzaldehyde  (cytosol)
   Genes: TRUNC_070__k141_11329_27

3. Benzaldehyde:NAD+ oxidoreductase (rxn01032_c0), EC 1.2.1.28
   H2O + NAD + Benzaldehyde <=> 2 H+ + NADH + Benzoate  (cytosol)
   Genes: TRUNC_070__k141_48685_4

4. cyclohexanol:NAD+ oxidoreductase (rxn01597_c0), EC 1.1.1.90
   H+ + NADH + Cyclohexanone <=> NAD + Hexalin  (cytosol)
   Genes: TRUNC_070__k141_11329_27

5. Phenylethylalcohol:NAD+ oxidoreductase (rxn01902_c0), EC 1.1.1.1
   NAD + 2-phenylethanol <=> H+ + NADH + alpha-Tolualdehyde  (cytosol)
   Genes: TRUNC_070__k141_11329_27 or TRUNC_070__k141_2431_24

6. 4-Hydroxyphenylethanol:NAD+ oxidoreductase (rxn02996_c0), EC 1.1.1.1
   NAD + Tyrosol <=> H+ + NADH + 4-Hydroxyphenylacetaldehyde  (cytosol)
   Genes: TRUNC_070__k141_11329_27 or TRUNC_070__k141_2431_24

7. p-Cumic alcohol:NAD+ oxidoreductase (rxn03547_c0), EC 1.1.1.90
   NAD + p-Cumic alcohol <=> H+ + NADH + Cuminaldehyde  (cytosol)
   Genes: TRUNC_070__k141_11329_27

8. 4-Methylbenzyl alcohol:NAD+ oxidoreductase (rxn03594_c0), EC 1.1.1.90
   NAD + 4-Tolylcarbinol <=> H+ + NADH + p-Tolualdehyde  (cytosol)
   Genes: TRUNC_070__k141_11329_27

9. p-Methylbenzaldehyde:NADP+ oxidoreductase (rxn03601_c0), EC 1.2.1.28
   H2O + NADP + p-Tolualdehyde <=> 2 H+ + NADPH + Toluate  (cytosol)

10. Benzaldehyde dehydrogenase (rxn12782_c0), EC 1.2.1.28
   H2O + NAD + p-Tolualdehyde <=> 2 H+ + NADH + Toluate  (cytosol)

11. Benzyl alcohol dehydrogenase (rxn03649_c0), EC 1.1.1.90
   NAD + 3-methylbenzylalcohol <=> H+ + NADH + m-Tolualdehyde  (cytosol)
   Genes: TRUNC_070__k141_11329_27

12. rxn03935 (rxn03935_c0), EC 1.2.1.28
   H2O + NADP + m-Tolualdehyde <=> 2 H+ + NADPH + m-toluate  (cytosol)

13. rxn03650 (rxn03650_c0), EC 1.1.1.90
   NAD + 2-Methylbenzyl alcohol <=> H+ + NADH + o-Tolualdehyde  (cytosol)
   Genes: TRUNC_070__k141_11329_27

14. rxn03934 (rxn03934_c0), EC 1.2.1.28
   H2O + NADP + o-Tolualdehyde <=> 2 H+ + NADPH + o-Toluate  (cytosol)

15. 3-hydroxybenzaldehyde:NAD+ oxidoreductase (rxn07482_c0), EC 1.2.1.28
   H2O + NAD + 3-Hydroxybenzaldehyde <=> 2 H+ + NADH + 3-Hydroxybenzoate  (cytosol)
   Genes: TRUNC_070__k141_48685_4